One subsystem of AGORA2 Campylobacter jejuni subsp jejuni LMG 9217, a genome-scale metabolic model of Campylobacter jejuni subsp jejuni LMG 9217, version 2.01: 15 reactions and 10 genes.

- Glyceraldehyde 3-phosphate + proton + Pyruvate => Carbon dioxide + 1-deoxy-D-xylulose 5-phosphate in the cytosol. 1-deoxy-D-xylulose 5-phosphate synthase (EC 4.1.3.37), encoded by 889249.3.342.peg.
- 1-deoxy-D-xylulose 5-phosphate + proton + Nicotinamide adenine dinucleotide phosphate - reduced <=> 2-C-methyl-D-erythritol 4-phosphate + Nicotinamide adenine dinucleotide phosphate in the cytosol. 1-deoxy-D-xylulose reductoisomerase, reversible (EC 1.1.1.267), encoded by CJE140_RS05470 or WP_002867315.1.
- 2-C-methyl-D-erythritol 4-phosphate + CTP + proton => 4-(cytidine 5-diphospho)-2-C-methyl-D-erythritol + Diphosphate in the cytosol. 2-C-methyl-D-erythritol 4-phosphate cytidylyltransferase (EC 2.7.7.60), encoded by CJE140_RS03080.
- 4-(cytidine 5-diphospho)-2-C-methyl-D-erythritol + ATP => 2-phospho-4-(cytidine 5-diphospho)-2-C-methyl-D-erythritol + ADP + proton in the cytosol. 4-(cytidine 5-diphospho)-2-C-methyl-D-erythritol kinase (EC 2.7.1.148), encoded by CJE140_RS03960.
- 2-phospho-4-(cytidine 5-diphospho)-2-C-methyl-D-erythritol => 2-C-methyl-D-erythritol 2,4-cyclodiphosphate + CMP in the cytosol. 2-C-methyl-D-erythritol 2,4-cyclodiphosphate synthase (EC 4.6.1.12), encoded by CJE140_RS03080.
- 2-C-methyl-D-erythritol 2,4-cyclodiphosphate + Nicotinamide adenine dinucleotide - reduced => 1-hydroxy-2-methyl-2-(E)-butenyl 4-diphosphate + Water + Nicotinamide adenine dinucleotide in the cytosol. 2C-methyl-D-erythritol 2,4 cyclodiphosphate dehydratase (EC 1.17.7.1), encoded by CJE140_RS04760.
- 1-hydroxy-2-methyl-2-(E)-butenyl 4-diphosphate + proton + Nicotinamide adenine dinucleotide - reduced => Dimethylallyl diphosphate + Water + Nicotinamide adenine dinucleotide in the cytosol. 1-hydroxy-2-methyl-2-(E)-butenyl 4-diphosphate reductase (dmpp) (EC 1.17.1.2), encoded by CJE140_RS01145 or WP_002870043.1.
- 1-hydroxy-2-methyl-2-(E)-butenyl 4-diphosphate + proton + Nicotinamide adenine dinucleotide phosphate - reduced <=> Dimethylallyl diphosphate + Water + Nicotinamide adenine dinucleotide phosphate in the cytosol. 4-hydroxy-3-methylbut-2-enyl diphosphate reductase (NADP), reversible (EC 1.17.1.2), encoded by WP_002870043.1 or CJE140_RS01145.
- Dimethylallyl diphosphate + Leachianone G <=> Diphosphate + Sophoraflavanone G in the cytosol. dimethylallyl-diphosphate:leachianone-G 2-dimethylallyltransferase, encoded by CJE140_RS04535.
- 1-hydroxy-2-methyl-2-(E)-butenyl 4-diphosphate + proton + Nicotinamide adenine dinucleotide - reduced => Water + Isopentenyl diphosphate + Nicotinamide adenine dinucleotide in the cytosol. 1-hydroxy-2-methyl-2-(E)-butenyl 4-diphosphate reductase (ipdp) (EC 1.17.1.2), encoded by CJE140_RS01145 or WP_002870043.1.
- all-trans-Heptaprenyl diphosphate + Isopentenyl diphosphate => all-trans-Octaprenyl diphosphate + Diphosphate in the cytosol. all-trans-Heptaprenyltransferase (EC 2.5.1.90), no gene assigned.
- all-trans-Hexaprenyl diphosphate + Isopentenyl diphosphate => all-trans-Heptaprenyl diphosphate + Diphosphate in the cytosol. trans-hexaprenyltranstransferase (EC 2.5.1.30), no gene assigned.
- Farnesyl diphosphate + 3 Isopentenyl diphosphate => all-trans-Hexaprenyl diphosphate + 3 Diphosphate in the cytosol. Hexaprenyl-pyrophosphate-synthase (EC 2.5.1.83), no gene assigned.
- 1-hydroxy-2-methyl-2-(E)-butenyl 4-diphosphate + proton + Nicotinamide adenine dinucleotide phosphate - reduced => Water + Isopentenyl diphosphate + Nicotinamide adenine dinucleotide phosphate in the cytosol. isopentenyl-diphosphateNAD(P)+ oxidoreductase (EC 1.17.1.2), encoded by CJE140_RS01145 or WP_002870043.1.
- Water + O2 + Prenyl-L-cysteine => L-cysteine + Hydrogen peroxide + Prenal in the cytosol. S-prenyl-L-cysteine:oxygen oxidoreductase, encoded by WP_002855174.1.

Genes: CJE140_RS03960, CJE140_RS01145, WP_002870043.1, CJE140_RS05470, WP_002867315.1, 889249.3.342.peg, CJE140_RS04535, CJE140_RS04760, CJE140_RS03080, WP_002855174.1

Subsystem: Terpenoid backbone biosynthesis